Model Exported from COBRA Toolbox (emilpaulitz/PCM): MetaCyc:serotonin and melatonin biosynthesis II
Organism: an organism or community that the file does not name
8 reactions and 2 genes.

1. transport of tryptophan (Tr_Trp)
   L-Tryptophan [chloroplast] → L-Tryptophan [cytosol] + Melatonin biosynthesis ex-/import constraint [chloroplast]

2. transport of 5-methoxytryptamine (Tr_5MT)
   5-Methoxytryptamine [cytosol] + Melatonin biosynthesis ex-/import constraint [chloroplast] → 5-Methoxytryptamine [chloroplast]

3. SNAT reaction producing melatonin (SNAT_Mel_h)
   [FA0705] CoA 2:0 [Acetyl coenzyme A] + 5-Methoxytryptamine + 0.607485 prot_Q7X9V3 → Melatonin + CoA  (chloroplast)
   Genes: At1g32070

4. transport of melatonin (Tr_melatonin)
   Melatonin [chloroplast] → Melatonin [cytosol] + Melatonin precursor export pseudo metabolite [chloroplast]

5. transport of serotonin (Tr_serotonin)
   Serotonin [cytosol] + Melatonin biosynthesis ex-/import constraint [chloroplast] → Serotonin [chloroplast]

6. acetyl-CoA:aralkylamine N-acetyltransferase (R02911_EXP_1), EC 2.3.1.87
   [FA0705] CoA 2:0 [Acetyl coenzyme A] + Serotonin + 0.234352 prot_Q9C666 → N-Acetylserotonin + CoA  (chloroplast)
   Genes: At1g26220
   Note: Imported from aragem model, gpr from Uniprot

7. transport of N-Acetylserotonin (Tr_NAS)
   N-Acetylserotonin [chloroplast] → N-Acetylserotonin [cytosol] + Melatonin precursor export pseudo metabolite [chloroplast]

8. acetyl-CoA:aralkylamine N-acetyltransferase (R02911_EXP_2), EC 2.3.1.87
   [FA0705] CoA 2:0 [Acetyl coenzyme A] + Serotonin + 0.307261 prot_Q7X9V3 → N-Acetylserotonin + CoA  (chloroplast)
   Genes: At1g32070
   Note: Imported from aragem model, gpr from Uniprot

Genes: At1g26220, At1g32070